Polyprenyl Metabolism in an organism or community that the file does not name
Subsystem of SRR9220552.asm1 (Gibbons-Lab/2021_microbiome_course_data), a genome-scale metabolic model of an organism or community that the file does not name. It holds 8 reactions and 3 genes.
The model file names no subsystems; reactions are grouped by the subsystem or pathway that their identifiers have in BiGG, VMH, KEGG or MetaCyc, so a group may be only a fragment of its pathway.

reaction | equation | compartment | EC | gene rule | PMID
HMEDS | 2-C-methyl-D-erythritol 2,4-cyclodiphosphate + 2 Reduced ferredoxin -> 2 Oxidized ferredoxin + H2O + Hmbpp c | cytosol | - | k141_33_1227 | -
HMEDR | 2 H+ + Hmbpp c + NADH -> H2O + Isopentenyl diphosphate + NAD+ | cytosol | - | k141_33_1140 | -
DCPDPS | Farnesyl diphosphate + 7 Isopentenyl diphosphate -> (E,E,E,E,E,E,E,Z,Z) Decaprenyl diphosphate + 7 Diphosphate | cytosol | - | - | -
UDPDPS2 | (E,E,E,E,E,E,E,Z,Z) Decaprenyl diphosphate + Isopentenyl diphosphate + H+ -> Diphosphate + Undecaprenyl diphosphate | cytosol | - | k141_33_1224 | -
DPPS: Decaprenyl synthase | Farnesyl diphosphate + 7 Isopentenyl diphosphate -> All trans Decaprenyl diphosphate + 7 Diphosphate | cytosol | 2.5.1.91 | k141_33_1224 | -
UDPDPS: Undecaprenyl-diphosphate synthase | All trans Decaprenyl diphosphate + Isopentenyl diphosphate + H+ -> Diphosphate + Undecaprenyl diphosphate | cytosol | - | k141_33_1224 | -
IPDPUDCT | Geranylgeranyl diphosphate + 7 Isopentenyl diphosphate + H+ -> 7 Diphosphate + Undecaprenyl diphosphate | cytosol | - | k141_33_1224 | -
MECDPDH: 2C-methyl-D-erythritol 2,4 cyclodiphosphate dehydratase | 2-C-methyl-D-erythritol 2,4-cyclodiphosphate + H+ -> 1-hydroxy-2-methyl-2-(E)-butenyl 4-diphosphate + H2O | cytosol | - | k141_33_1227 | -

Genes: k141_33_1224, k141_33_1140, k141_33_1227